# Cardiolipin Biosynthesis CL(13:0/15:0/15:0/i-24:0) (SMP0666580)

Organism: Rattus norvegicus
Category: Metabolite Pathway / Metabolic
Propagated by homology from SMP0225893

## Description
Cardiolipin (CL) is an important component of the inner mitochondrial membrane where it constitutes about 20% of the total lipid composition. It is essential for the optimal function of numerous enzymes that are involved in mitochondrial energy metabolism (Wikipedia). Cardiolipin biosynthesis occurs mainly in the mitochondria, but there also exists an alternative synthesis route for CDP-diacylglycerol that takes place in the endoplasmic reticulum. This second route may supplement this pathway. All membrane-localized enzymes are coloured dark green in the image. First, dihydroxyacetone phosphate (or glycerone phosphate) from glycolysis is used by the cytosolic enzyme glycerol-3-phosphate dehydrogenase [NAD(+)] to synthesize sn-glycerol 3-phosphate. Second, the mitochondrial outer membrane enzyme glycerol-3-phosphate acyltransferase esterifies an acyl-group to the sn-1 position of sn-glycerol 3-phosphate to form 1-acyl-sn-glycerol 3-phosphate (lysophosphatidic acid or LPA). Third, the enzyme 1-acyl-sn-glycerol-3-phosphate acyltransferase converts LPA into phosphatidic acid (PA or 1,2-diacyl-sn-glycerol 3-phosphate) by esterifying an acyl-group to the sn-2 position of the glycerol backbone. PA is then transferred to the inner mitochondrial membrane to continue cardiolipin synthesis. Fourth, magnesium-dependent phosphatidate cytidylyltransferase catalyzes the conversion of PA into CDP-diacylglycerol. Fifth, CDP-diacylglycerol--glycerol-3-phosphate 3-phosphatidyltransferase synthesizes phosphatidylglycerophosphate (PGP). Sixth, phosphatidylglycerophosphatase and protein-tyrosine phosphatase dephosphorylates PGP to form phosphatidylglycerol (PG). Last, cardiolipin synthase catalyzes the synthesis of cardiolipin by transferring a phosphatidyl group from a second CDP-diacylglycerol to PG. It requires a divalent metal cation cofactor.

## References
PMID 15057822, PMID 22673903, PMID 15489334, PMID 15632090